# Biosynthesis of amino acids - Spiroplasma corruscae
KEGG pathway scou01230
Organism: Spiroplasma corruscae (Prokaryotes > Bacteria > Mycoplasmatota > Spiroplasma)
Projected from a reference pathway through KEGG orthologs, so not all of it need apply to this organism.
Class: Pathway map

[Glycolysis, core module involving three-carbon compounds (module M00002, complete in this genome)]
Step 1: Glycerone phosphate <=> D-Glyceraldehyde 3-phosphate. D-Glyceraldehyde 3-phosphate <=> Glycerone phosphate (R01015, EC 5.3.1.1). Catalysed by triosephosphate isomerase (TIM): tpiA (SCORR_v1c08860).
Step 2: D-Glyceraldehyde 3-phosphate <=> 3-Phospho-D-glyceroyl phosphate. D-Glyceraldehyde 3-phosphate + Orthophosphate + NAD+ <=> 3-Phospho-D-glyceroyl phosphate + NADH + H+ (R01061, EC 1.2.1.12). Catalysed by glyceraldehyde 3-phosphate dehydrogenase (phosphorylating): gap (SCORR_v1c01640).
Step 3: 3-Phospho-D-glyceroyl phosphate <=> 3-Phospho-D-glycerate. ATP + 3-Phospho-D-glycerate <=> ADP + 3-Phospho-D-glyceroyl phosphate (R01512, EC 2.7.2.3). Catalysed by phosphoglycerate kinase: pgk (SCORR_v1c01650).
Step 4: 3-Phospho-D-glycerate <=> 2-Phospho-D-glycerate. 2-Phospho-D-glycerate <=> 3-Phospho-D-glycerate (R01518, EC 5.4.2.12). Catalysed by 2,3-bisphosphoglycerate-independent phosphoglycerate mutase: pgm (SCORR_v1c08840).
Step 5: 2-Phospho-D-glycerate <=> Phosphoenolpyruvate. 2-Phospho-D-glycerate <=> Phosphoenolpyruvate + H2O (R00658, EC 4.2.1.11). Catalysed by enolase 1/2/3: eno (SCORR_v1c08610).
Step 6: Phosphoenolpyruvate => Pyruvate. ATP + Pyruvate <=> ADP + Phosphoenolpyruvate (R00200, EC 2.7.1.40). Catalysed by pyruvate kinase: pyk (SCORR_v1c08540), pyk (SCORR_v1c08550).

[Pentose phosphate pathway, non-oxidative phase, fructose-6P => ribose-5P (module M00007, partly present)]
Step 1: D-Fructose 6-phosphate + D-Glyceraldehyde 3-phosphate <=> D-Erythrose 4-phosphate + D-Xylulose 5-phosphate (R01067, EC 2.2.1.1). Catalysed by transketolase: tkt (SCORR_v1c04950).
Step 2: D-Erythrose 4-phosphate + D-Fructose 6-phosphate <=> Sedoheptulose 7-phosphate + D-Glyceraldehyde 3-phosphate. Reaction R08575. No gene is listed for this step.
Step 3: Sedoheptulose 7-phosphate + D-Glyceraldehyde 3-phosphate <=> D-Ribose 5-phosphate + D-Xylulose 5-phosphate (R01641, EC 2.2.1.1). Catalysed by transketolase: tkt.
Step 4: D-Xylulose 5-phosphate <=> D-Ribulose 5-phosphate. D-Ribulose 5-phosphate <=> D-Xylulose 5-phosphate (R01529, EC 5.1.3.1). Catalysed by ribulose-phosphate 3-epimerase: rpe (SCORR_v1c01790).
Step 5: D-Ribulose 5-phosphate <=> D-Ribose 5-phosphate. D-Ribose 5-phosphate <=> D-Ribulose 5-phosphate (R01056, EC 5.3.1.6). Catalysed by ribose 5-phosphate isomerase B: rpiB (SCORR_v1c00410).

[Formaldehyde assimilation, ribulose monophosphate pathway (module M00345, partly present)]
Step 1: D-Ribulose 5-phosphate + Formaldehyde <=> D-arabino-Hex-3-ulose 6-phosphate. Reaction R05338. No gene is listed for this step.
Step 2: D-arabino-Hex-3-ulose 6-phosphate <=> D-Fructose 6-phosphate. Reaction R05339. No gene is listed for this step.
Step 3: D-Fructose 6-phosphate <=> D-Fructose 1,6-bisphosphate. ATP + D-Fructose 6-phosphate <=> ADP + D-Fructose 1,6-bisphosphate (R00756, EC 2.7.1.11). Catalysed by 6-phosphofructokinase 1: pfkA (SCORR_v1c08560).
Step 4: D-Fructose 1,6-bisphosphate <=> D-Glyceraldehyde 3-phosphate. D-Fructose 1,6-bisphosphate <=> Glycerone phosphate + D-Glyceraldehyde 3-phosphate (R01068, EC 4.1.2.13). Catalysed by fructose-bisphosphate aldolase, class II: fbaA (SCORR_v1c09670).

[Further reactions]
N-Succinyl-LL-2,6-diaminoheptanedioate => LL-2,6-Diaminoheptanedioate. N-Succinyl-LL-2,6-diaminoheptanedioate + H2O <=> Succinate + LL-2,6-Diaminoheptanedioate (R02734, EC 3.5.1.18). Catalysed by succinyl-diaminopimelate desuccinylase: pepV (SCORR_v1c07820).
L-Methionine => S-Adenosyl-L-methionine. Orthophosphate + Diphosphate + S-Adenosyl-L-methionine <=> ATP + L-Methionine + H2O (R00177, EC 2.5.1.6). Catalysed by S-adenosylmethionine synthetase: metK (SCORR_v1c02000).
S-Adenosyl-L-homocysteine => S-Ribosyl-L-homocysteine. S-Adenosyl-L-homocysteine + H2O <=> S-Ribosyl-L-homocysteine + Adenine (R00194, EC 3.2.2.9). Catalysed by adenosylhomocysteine nucleosidase: mtnN (SCORR_v1c02900).
Carbamoyl phosphate + L-Ornithine => L-Citrulline. Carbamoyl phosphate + L-Ornithine <=> Orthophosphate + L-Citrulline (R01398, EC 2.1.3.3). Catalysed by ornithine carbamoyltransferase: arcB (SCORR_v1c06740).
(S)-1-Pyrroline-5-carboxylate => L-Proline. L-Proline + NADP+ <=> (S)-1-Pyrroline-5-carboxylate + NADPH + H+ (R01251, EC 1.5.1.2). Catalysed by pyrroline-5-carboxylate reductase: proC (SCORR_v1c07020).
D-Ribose 5-phosphate => 5-Phospho-alpha-D-ribose 1-diphosphate. ATP + D-Ribose 5-phosphate <=> AMP + 5-Phospho-alpha-D-ribose 1-diphosphate (R01049, EC 2.7.6.1). Catalysed by ribose-phosphate pyrophosphokinase: prs (SCORR_v1c09870).
L-Aspartate => L-Asparagine. ATP + L-Aspartate + Ammonia <=> AMP + Diphosphate + L-Asparagine (R00483, EC 6.3.1.1). Catalysed by aspartate--ammonia ligase: asnA (SCORR_v1c00180).
L-Glutamate => L-Glutamine. ATP + L-Glutamate + Ammonia <=> ADP + Orthophosphate + L-Glutamine (R00253, EC 6.3.1.2). Catalysed by glutamine synthetase: glnA (SCORR_v1c07070).
Glycine <=> L-Serine. 5,10-Methylenetetrahydrofolate + Glycine + H2O <=> Tetrahydrofolate + L-Serine (R00945, EC 2.1.2.1). Catalysed by glycine hydroxymethyltransferase: glyA (SCORR_v1c06470).
(S)-1-Pyrroline-5-carboxylate => L-Proline. L-Proline + NAD+ <=> (S)-1-Pyrroline-5-carboxylate + NADH + H+ (R01248, EC 1.5.1.2). Catalysed by pyrroline-5-carboxylate reductase: proC.

[Modules complete in this genome]
Glycolysis, core module involving three-carbon compounds (M00002)
PRPP biosynthesis, ribose-5P => PRPP (M00005)
